Retinol metabolism in an organism or community that the file does not name
Subsystem of PR_BR_Cellulose (itsamit/BovineGut), a genome-scale metabolic model of an organism or community that the file does not name. It holds 7 reactions and 3 genes.
The model file names no subsystems; reactions are grouped by the subsystem or pathway that their identifiers have in BiGG, VMH, KEGG or MetaCyc, so a group may be only a fragment of its pathway.

reaction | equation | compartment | EC | gene rule | PMID
rxn01701_c0br: Palmitoyl-CoA:retinol O-acyltransferase | Palmitoyl-CoA + Retinol <=> Retinol palmitate + CoA | c0br | 2.3.1.76 | fig|6666666.1104739.peg.158 | -
rxn06160_c0br: Acyl-CoA:retinol O-acyltransferase | Retinol + Acyl-CoA <=> Retinyl ester + CoA + H+ | c0br | 2.3.1.76 | fig|6666666.1104739.peg.158 | -
rxn01530_c0br: Retinol:NAD+ oxidoreductase | NAD + Retinol <=> Retinal + NADH + H+ | c0br | 1.1.1.1, 1.1.1.105 | fig|6666666.1104739.peg.953 | -
rxn11892_c0br: Palmitoyl-CoA:retinol O-acyltransferase | 11-cis-Retinol + Palmitoyl-CoA <=> 11-cis-Retinyl palmitate + CoA | c0br | 2.3.1.76 | fig|6666666.1104739.peg.158 | -
rxn01701_c0pr: Palmitoyl-CoA:retinol O-acyltransferase | Palmitoyl-CoA + Retinol <=> Retinol palmitate + CoA | c0pr | 2.3.1.76 | fig|6666666.670881.peg.2371 | -
rxn06160_c0pr: Acyl-CoA:retinol O-acyltransferase | Retinol + Acyl-CoA <=> Retinyl ester + CoA + H+ | c0pr | 2.3.1.76 | fig|6666666.670881.peg.2371 | -
rxn11892_c0pr: Palmitoyl-CoA:retinol O-acyltransferase | 11-cis-Retinol + Palmitoyl-CoA <=> 11-cis-Retinyl palmitate + CoA | c0pr | 2.3.1.76 | fig|6666666.670881.peg.2371 | -

Genes: fig|6666666.1104739.peg.158, fig|6666666.1104739.peg.953, fig|6666666.670881.peg.2371